One subsystem of ModelinRefCondition_lipidAds_c (bgoli/cbmpy-dev), a genome-scale metabolic model of an organism or community that the file does not name: 7 reactions.
The model file names no subsystems; reactions are grouped by the subsystem or pathway that their identifiers have in BiGG, VMH, KEGG or MetaCyc, so a group may be only a fragment of its pathway.

1. isocitrate dehydrogenase (NADP)
   NADP+ + Isocitrate -> CO2 + NADPH + 2-Oxoglutarate  (cytosol)

2. 2 oxoglutarate decarboxylase, EC 4.1.1.71
   2-Oxoglutarate + H+ -> CO2 + Succinic semialdehyde  (cytosol)

3. Succinate dehydrogenase, EC 1.3.5.1
   Succinate [cytosol] + FAD [cytosol] <-> FADH2 [extracellular space] + Fumarate [cytosol]

4. fumarase, EC 4.2.1.2
   H2O + Fumarate <-> L-Malate  (cytosol)

5. malate dehydrogenase, EC 1.1.1.299, 1.1.1.37
   NAD+ + L-Malate <-> H+ + NADH + Oxaloacetate  (cytosol)

6. citrate synthase, EC 2.3.3.1, 2.3.3.16, 2.3.3.3
   H2O + Acetyl-CoA + Oxaloacetate -> H+ + CoA + Citrate  (cytosol)

7. succinyl-CoA synthetase (ADP-forming), EC 6.2.1.5
   ATP + CoA + Succinate <-> ADP + Phosphate + Succinyl-CoA  (cytosol)

Subsystem: Citric Acid Cycle